Fructose and mannose metabolism in Eubacterium siraeum 70/3
Subsystem of Path2Models BMID000000142349, a genome-scale metabolic model of Eubacterium siraeum 70/3. It holds 13 reactions and 11 genes.
The model assigns no subsystems; reactions are grouped by the KEGG pathway of their KEGG reaction, so a group may be only a fragment of its pathway. Arrows are two-way because the pipeline did not curate directions.

- D-fructofuranose 1,6-bisphosphate(4-) <=> D-glyceraldehyde 3-phosphate + glycerone phosphate in the intracellular. D-fructose-1,6-bisphosphate D-glyceraldehyde-3-phosphate-lyase (glycerone-phosphate-forming) (EC 4.1.2.13), encoded by EUS_11820. KEGG R01068, R01070.
- glycerone phosphate <=> D-glyceraldehyde 3-phosphate in the intracellular. D-glyceraldehyde-3-phosphate aldose-ketose-isomerase (EC 5.3.1.1), encoded by EUS_22210. KEGG R01015.
- D-glyceraldehyde + glycerone phosphate <=> D-fructofuranose 1-phosphate(2-) in the intracellular. D-Fructose 1-phosphate D-glyceraldehyde-3-phosphate-lyase (EC 4.1.2.13), encoded by EUS_11820. KEGG R02568.
- 2 H(+) + Protein histidine + D-fructofuranose 1-phosphate(2-) <=> beta-D-fructofuranose + Protein N(pi)-phospho-L-histidine in the intracellular. Protein-N(pai)-phosphohistidine:sugar N(pai)-phosphotransferase (EC 2.7.1.69), encoded by EUS_25620. KEGG R03232.
- H(+) + ADP + D-fructofuranose 1-phosphate(2-) <=> beta-D-fructofuranose + ATP in the intracellular. ATP:D-fructose 1-phosphotransferase (EC 2.7.1.3), encoded by EUS_25620. KEGG R00866.
- H(+) + D-fructofuranose 1,6-bisphosphate(4-) + ADP <=> ATP + D-fructofuranose 1-phosphate(2-) in the intracellular. ATP:D-fructose-1-phosphate 6-phosphotransferase (EC 2.7.1.56), encoded by EUS_25630. KEGG R02071.
- (S)-lactaldehyde + glycerone phosphate <=> L-fuculose 1-phosphate(2-) in the intracellular. L-Fuculose-1-phosphate lactaldehyde-lyase (EC 4.1.2.17), encoded by EUS_08510. KEGG R02262.
- H(+) + D-fructofuranose 1,6-bisphosphate(4-) + ADP <=> ATP + beta-D-fructofuranose 6-phosphate(2-) in the intracellular. ATP:D-fructose-6-phosphate 1-phosphotransferase (EC 2.7.1.11), encoded by EUS_13930 or EUS_19180 or EUS_26270. KEGG R00756, R04779.
- beta-D-fructofuranose 6-phosphate(2-) <=> D-mannopyranose 6-phosphate(2-) in the intracellular. D-mannose-6-phosphate aldose-ketose-isomerase (EC 5.3.1.8), encoded by EUS_13740. KEGG R00772, R01819.
- H2O + D-fructofuranose 1,6-bisphosphate(4-) <=> beta-D-fructofuranose 6-phosphate(2-) + phosphate in the intracellular. D-Fructose-1,6-bisphosphate 1-phosphohydrolase (EC 3.1.3.11), encoded by EUS_13930 or EUS_19180 or EUS_26270. KEGG R00762, R04780.
- H(+) + D-fructofuranose 1,6-bisphosphate(4-) + phosphate <=> diphosphate(3-) + beta-D-fructofuranose 6-phosphate(2-) in the intracellular. diphosphate:D-fructose-6-phosphate 1-phosphotransferase (EC 2.7.1.90), encoded by EUS_13930 or EUS_19180 or EUS_26270. KEGG R00764, R02073.
- H(+) + L-rhamnulose 1-phosphate(2-) + ADP <=> L-rhamnulose + ATP in the intracellular. ATP:L-rhamnulose 1-phosphotransferase (EC 2.7.1.5), encoded by EUS_08530. KEGG R03014.
- L-fuculose <=> L-fucose in the intracellular. L-fucose aldose-ketose-isomerase (EC 5.3.1.25, 5.3.1.3), encoded by EUS_08540. KEGG R03163.

Genes: EUS_11820, EUS_22210, EUS_13930, EUS_19180, EUS_26270, EUS_25620, EUS_13740, EUS_25630, EUS_08530, EUS_08510, EUS_08540